Afipia (asaldivar93/cobra): Exchange and demand reactions
Organism: an organism or community that the file does not name
112 reactions.

Boundary reactions, periplasm, both ways: H2O; CPD-17931.
Boundary reactions, cytosol, both ways: H2O; Acyl carrier protein; 5 Methyltetrahydropteroyltri L glutamate; Tetrahydropteroyltri L glutamate; Guanine34-in-tRNAs; S-Adenosyl-4-methylthio-2-oxobutanoate; Hpr-pi-phospho-L-histidines; Unsulfurated-Sulfur-Acceptors; a; LysW-C-Terminal-L-Glutamate; Cysteine-Desulfurase-L-cysteine; D-alanine-carrier-protein; Oxidized thioredoxin; Sulfur-Carrier-Proteins-ThiI; Thi-S; Fe4S4(+); (S)-2-Hydroxyglutarate.
Boundary reactions, periplasm, leaves the system: Sodium; Acyl carrier protein; Di trans poly cis Undecaprenyl diphosphate.
Boundary reactions, cytosol, leaves the system: Thymidine 5'-(trihydrogen diphosphate), P'-(6-deoxy-beta-L-mannopyranosyl) ester; entidad molecular; 2-Acetamido-2-deoxy-D-glucose; 2,4,5,6-pyrimidinetetrol; Ethanolamine; Alcohol; (2R)-(-)-2-hydroxypropylamine; Inorganic triphosphate; Cysteine-Desulfurase-L-cysteine; Glycolaldehyde; Fe4S4(2+); Hydrogen peroxide; Hpr-Histidine; Diphosphate; Phosphate; Nicotinamide adenine dinucleotide; Nicotinamide adenine dinucleotide phosphate; Hypoxanthine; S-Adenosyl-L-homocysteine; Adenine; (+)-dethiobiotin.
Boundary reactions, extracellular, leaves the system: L-ALPHA-ALANINE; ARG; ASN; L-ASPARTATE; CYS; GLT; GLN; HIS; GLY; ILE; LEU; LYS; PHE; PRO; SER; THR; TRP; TYR; VAL; RIBOSE-5P; FRUCTOSE-16-DIPHOSPHATE; FRUCTOSE-6P; GAP; CPD-2961; 2-KETO-3-DEOXY-6-P-GLUCONATE; G3P; PHOSPHO-ENOL-PYRUVATE; PYRUVATE; ACETYL-COA; SUC; MAL; FUM; CIT; GLYCERATE; PPI; THIAMINE-PYROPHOSPHATE; RIBOFLAVIN; ADENOSYLCOBALAMIN; Ubiquinols; CO-A; FMN; 10-FORMYL-THF; FAD; GLUTATHIONE; 2-OCTAPRENYLPHENOL; METHYLENE-THF; PYRIDOXAL_PHOSPHATE; S-ADENOSYLMETHIONINE; THF; Menaquinols; PROTOHEME; GDP-MANNOSE; Glycogens; SUCROSE; HYDROGEN-MOLECULE; ETOH; PROPIONATE; PROPANE-1-2-DIOL; CPD-10353; BUTANEDIOL; BUTANOL; ACETONE; FORMATE; CARBON-DIOXIDE; ACET; BUTYRIC_ACID; CARBON-MONOXIDE; PUTRESCINE; Poly-Hydroxybutyrate.